De Novo Triacylglycerol Biosynthesis TG(18:3(9Z,12Z,15Z)/20:0/22:4(7Z,10Z,13Z,16Z)) (SMP0091143, PW092163)

Organism: Rattus norvegicus
Category: Metabolic

Description
A triglyceride (TG, triacylglycerol, TAG, or triacylglyceride) is an ester derived from glycerol and three fatty acids. Triglycerides are the main constituents of body fat in humans and other animals, as well as vegetable fat. They are also present in the blood to enable the bidirectional transference of adipose fat and blood glucose from the liver, and are a major component of human skin oils (Wikipedia). De novo biosynthesis of triglycerides is also known as the phosphatidic acid pathway, and it is mainly associated with the liver and adipose tissue. All membrane-localized enzymes are coloured dark green in the image. First, dihydroxyacetone phosphate (or glycerone phosphate) from glycolysis is used by the cytosolic enzyme glycerol-3-phosphate dehydrogenase [NAD(+)] to synthesize sn-glycerol 3-phosphate. Second, the mitochondrial outer membrane enzyme glycerol-3-phosphate acyltransferase esterifies an acyl-group to the sn-1 position of sn-glycerol 3-phosphate to form 1-acyl-sn-glycerol 3-phosphate (lysophosphatidic acid or LPA). The next three steps are localized to the endoplasmic reticulum membrane. The enzyme 1-acyl-sn-glycerol-3-phosphate acyltransferase converts LPA into phosphatidic acid (1,2-diacyl-sn-glycerol 3-phosphate) by esterifying an acyl-group to the sn-2 position of the glycerol backbone. Next, magnesium-dependent phosphatidate phosphatase catalyzes the conversion of phosphatidic acid into diacylglycerol. Last, the enzyme diacylglycerol O-acyltransferase synthesizes triacylglycerol from diacylglycerol and a fatty acyl-CoA.

Proteins
Glycerol-3-phosphate dehydrogenase [NAD(+)] (Gpd1l, D3ZAP9); Glycerol-3-phosphate acyltransferase 2, mitochondrial (Gpat2, D3ZI76); 1-acylglycerol-3-phosphate O-acyltransferase 1; Lipin 2; Diacylglycerol O-acyltransferase 1 (Dgat1, Q9ERM3)

Metabolites
Adrenoyl-CoA; Coenzyme A; DG(18:3(9Z,12Z,15Z)/20:0/0:0); Dihydroxyacetone phosphate; Eicosanoyl-CoA; Glycerol 3-phosphate; Hydrogen Ion; LPA(18:3(9Z,12Z,15Z)/0:0); NAD; NADH; PA(18:3(9Z,12Z,15Z)/20:0); Phosphate; TG(18:3(9Z,12Z,15Z)/20:0/22:4(7Z,10Z,13Z,16Z)); Water; alpha-Linolenoyl-CoA

Steps
1. NADH + Dihydroxyacetone phosphate + Hydrogen Ion => NAD + Glycerol 3-phosphate; catalyst: Glycerol-3-phosphate dehydrogenase [NAD(+)], cytoplasmic (Gpd1l)
2. alpha-Linolenoyl-CoA + Glycerol 3-phosphate => Coenzyme A + LPA(18:3(9Z,12Z,15Z)/0:0); catalyst: Glycerol-3-phosphate acyltransferase 2, mitochondrial (Gpat2)
3. Transport: LPA(18:3(9Z,12Z,15Z)/0:0) [Mitochondrial Outer Membrane] => LPA(18:3(9Z,12Z,15Z)/0:0) [Endoplasmic Reticulum Membrane]
4. Eicosanoyl-CoA + LPA(18:3(9Z,12Z,15Z)/0:0) => Coenzyme A + PA(18:3(9Z,12Z,15Z)/20:0); catalyst: 1-acylglycerol-3-phosphate O-acyltransferase 1
5. Water + PA(18:3(9Z,12Z,15Z)/20:0) => DG(18:3(9Z,12Z,15Z)/20:0/0:0) + Phosphate; catalyst: Lipin 2
6. DG(18:3(9Z,12Z,15Z)/20:0/0:0) + Adrenoyl-CoA => Coenzyme A + TG(18:3(9Z,12Z,15Z)/20:0/22:4(7Z,10Z,13Z,16Z)); catalyst: Diacylglycerol O-acyltransferase (Dgat1)

Linked pathways
Glycolysis via Dihydroxyacetone phosphate